Oxidative phosphorylation - Polynucleobacter sp. TUM22923
KEGG pathway polt00190
Organism: Polynucleobacter sp. TUM22923 (Prokaryotes > Bacteria > Betaproteobacteria > Polynucleobacter)
Projected from a reference pathway through KEGG orthologs, so not all of it need apply to this organism.
Only part of this genome's gene assignments is listed here.
Class: Metabolism > Energy metabolism

[Reactions]
Succinate + Quinone => Fumarate + Hydroquinone. Quinone + Succinate <=> Hydroquinone + Fumarate (R02164, EC 1.3.5.1). Catalysed by succinate dehydrogenase flavoprotein subunit: sdhA_1 (TUM22923_08970); succinate dehydrogenase iron-sulfur subunit: sdhB-1 (TUM22923_08960); succinate dehydrogenase cytochrome b subunit: sdhC (TUM22923_08990); succinate dehydrogenase membrane anchor subunit: sdhD (TUM22923_08980); succinate dehydrogenase flavoprotein subunit: sdhA_2 (TUM22923_11610); succinate dehydrogenase iron-sulfur subunit: frdB (TUM22923_11660); succinate dehydrogenase subunit C: TUM22923_11650.
Ubiquinone + NADH + H+ => Ubiquinol + NAD+. Ubiquinone + NADH + H+ + 4 H+ <=> Ubiquinol + NAD+ + 4 H+ (R11945, EC 7.1.1.2). Catalysed by NADH-quinone oxidoreductase subunit A: nuoA (TUM22923_06350); NADH-quinone oxidoreductase subunit B: nuoB1 (TUM22923_06360); NADH-quinone oxidoreductase subunit C: nuoC (TUM22923_06370); NADH-quinone oxidoreductase subunit D: nuoD (TUM22923_06380); NADH-quinone oxidoreductase subunit E: nuoE (TUM22923_06390); NADH-quinone oxidoreductase subunit F: nuoF (TUM22923_06400); NADH-quinone oxidoreductase subunit G: nuoG (TUM22923_06410); NADH-quinone oxidoreductase subunit H: nuoH (TUM22923_06420); NADH-quinone oxidoreductase subunit I: nuoI (TUM22923_06430); NADH-quinone oxidoreductase subunit J: nuoJ (TUM22923_06440); NADH-quinone oxidoreductase subunit K: nuoK (TUM22923_06450); NADH-quinone oxidoreductase subunit L: nuoL (TUM22923_06460); NADH-quinone oxidoreductase subunit M: nuoM (TUM22923_06470); NADH-quinone oxidoreductase subunit N: nuoN (TUM22923_06480).

[Other genes on the map]
petA (TUM22923_01180): ubiquinol-cytochrome c reductase iron-sulfur subunit [K00411; EC 7.1.1.8]
petB (TUM22923_01190): ubiquinol-cytochrome c reductase cytochrome b subunit [K00412]
petC (TUM22923_01200): ubiquinol-cytochrome c reductase cytochrome c1 subunit [K00413]
ppa (TUM22923_04640): inorganic pyrophosphatase [K01507; EC 3.6.1.1]
atpB-1 (TUM22923_00170): F-type H+-transporting ATPase subunit a [K02108]
atpF (TUM22923_00190): F-type H+-transporting ATPase subunit b [K02109]
atpE (TUM22923_00180): F-type H+-transporting ATPase subunit c [K02110]
atpA (TUM22923_00210): F-type H+/Na+-transporting ATPase subunit alpha [K02111; EC 7.1.2.2, 7.2.2.1]
atpD (TUM22923_00230): F-type H+/Na+-transporting ATPase subunit beta [K02112; EC 7.1.2.2, 7.2.2.1]
atpH (TUM22923_00200): F-type H+-transporting ATPase subunit delta [K02113]
atpC (TUM22923_00240): F-type H+-transporting ATPase subunit epsilon [K02114]
atpG (TUM22923_00220): F-type H+-transporting ATPase subunit gamma [K02115]
ctaB (TUM22923_16710): heme o synthase [K02257; EC 2.5.1.141]
TUM22923_16780: hypothetical protein [K02258]
TUM22923_16720: cytochrome c oxidase subunit I [K02259; EC 1.17.99.9]
ctaD (TUM22923_16800): cytochrome c oxidase subunit I [K02274; EC 7.1.1.9]
coxC (TUM22923_16760): cytochrome c oxidase subunit III [K02276; EC 7.1.1.9]

[Modules complete in this genome]
NADH:quinone oxidoreductase, prokaryotes (M00144)
Succinate dehydrogenase, prokaryotes (M00149)
Cytochrome bc1 complex respiratory unit (M00151)
Cytochrome c oxidase, prokaryotes (M00155)
F-type ATPase, prokaryotes and chloroplasts (M00157)
